Heme synthesis in Streptococcus mutans B
Subsystem of AGORA2 Streptococcus mutans B, a genome-scale metabolic model of Streptococcus mutans B, version 2.01. It holds 7 reactions and 2 genes.

- Fe2+ + Protoporphyrin => 2 H+ + Protoheme in the cytosol. Ferrochelatase, Cytosol, encoded by SMU95_RS08090.
- L-Glutamate 1-semialdehyde <=> 5-Amino-4-oxopentanoate in the cytosol. glutamate-1-semialdehyde aminotransferase (EC 5.4.3.8), no gene assigned.
- 2 5-Amino-4-oxopentanoate => 2 H2O + H+ + Porphobilinogen in the cytosol. Porphobilinogen Synthase (EC 4.2.1.24), no gene assigned.
- H2O + 4 Porphobilinogen => Hydroxymethylbilane + 4 Ammonium in the cytosol. Hydroxymethylbilane Synthase (EC 2.5.1.61, 4.3.1.8), no gene assigned.
- Hydroxymethylbilane => H2O + Uroporphyrinogen III in the cytosol. Uroporphyrinogen-Iii Synthase (EC 4.2.1.75), no gene assigned.
- 4 H+ + Uroporphyrinogen III => 4 CO2 + Coproporphyrinogen III in the cytosol. Uroporphyrinogen Decarboxylase (Uroporphyrinogen Iii) (EC 4.1.1.37), no gene assigned.
- Coproporphyrinogen III + 2 H+ + O2 => 2 CO2 + 2 H2O + Protoporphyrinogen IX in the cytosol. Coproporphyrinogen Oxidase (O2 Required) (EC 1.3.3.3), encoded by SMU95_RS02150.

Genes: SMU95_RS02150, SMU95_RS08090